iGD1575 (diCenzo-GC/Tn-Core): Vitamin B6 metabolism
Organism: an organism or community that the file does not name
8 reactions and 8 genes.
The model file names no subsystems; reactions are grouped by the subsystem or pathway that their identifiers have in BiGG, VMH, KEGG or MetaCyc, so a group may be only a fragment of its pathway.

1. D-erythrose 4-phosphate:NAD+ oxidoreductase (rxn01331_c0), EC 1.2.1.72
   H2O + NAD + D-Erythrose4-phosphate -> 2 H+ + NADH + 4-Phosphoerythronate  (cytosol)
   Genes: smc03979
   Note: PROTEIN_ASSOCIATION:gap;KEGG_RID:R01825;PROTEIN_CLASS:1.2.1.72

2. 4-phospho-D-erythronate:NAD+ 2-oxidoreductase (rxn02939), EC 1.1.1.290
   NAD + 4-Phosphoerythronate <-> H+ + NADH + 2-Oxo-3-hydroxy-4-phosphobutanoate  (cytosol)
   Genes: sma2137
   Note: PROTEIN_ASSOCIATION:Sma2137

3. O-Phospho-4-hydroxy-L-threonine:2-oxoglutarate aminotransferase (rxn03445_c0), EC 2.6.1.52
   2-Oxoglutarate + 4-(Phosphonooxy)-threonine <-> L-Glutamate + 2-Oxo-3-hydroxy-4-phosphobutanoate  (cytosol)
   Genes: smc00640
   Note: PROTEIN_ASSOCIATION:serC;KEGG_RID:R05085;PROTEIN_CLASS:2.6.1.52

4. NAD-dependent threonine 4-phosphate dehydrogenase (rxn03951_c0), EC 1.1.1.262
   NAD + 4-(Phosphonooxy)-threonine <-> H+ + NADH + 2-Amino-3-oxo-4-phosphonooxybutyrate  (cytosol)
   Genes: smb20772 or smb20146 or smc00580
   Note: PROTEIN_ASSOCIATION:(pdxA or pdxA2 or pdxA);KEGG_RID:R05681;PROTEIN_CLASS:1.1.1.262

5. rxn05116 (rxn05116_c0)
   H+ + 2-Amino-3-oxo-4-phosphonooxybutyrate -> CO2 + 3-Amino-2-oxopropyl phosphate  (cytosol)
   Genes: none (spontaneous)
   Note: PROTEIN_ASSOCIATION:Spontaneous;KEGG_RID:R07406

6. pyridoxine 5'-phosphate synthase (rxn04070_c0), EC 2.6.99.2
   1-deoxy-D-xylulose5-phosphate + 3-Amino-2-oxopropyl phosphate -> 2 H+ + 2 H2O + Phosphate + Pyridoxine phosphate  (cytosol)
   Genes: smc01407
   Note: PROTEIN_ASSOCIATION:pdxJ;KEGG_RID:R05838;PROTEIN_CLASS:2.6.99.2

7. Pyridoxine 5-phosphate:oxygen oxidoreductase (deaminating) (rxn00209_c0), EC 1.4.3.5
   O2 + Pyridoxine phosphate -> Pyridoxal phosphate + H2O2  (cytosol)
   Genes: smc00069
   Note: PROTEIN_ASSOCIATION:pdxH;KEGG_RID:R00278;PROTEIN_CLASS:1.4.3.5

8. rxn05144 (rxn05144_c0)
   Glyceraldehyde3-phosphate + L-Glutamine + D-Ribulose5-phosphate -> 2 H+ + 3 H2O + Phosphate + Pyridoxal phosphate + L-Glutamate  (cytosol)
   Genes: smc01407
   Note: PROTEIN_ASSOCIATION:PdxJ

Genes: smc03979, smc00069, smc00640, smc01407, smb20772, smb20146, smc00580, sma2137